One subsystem of 159 (SBRG/bigg_models), a genome-scale metabolic model of an organism or community that the file does not name: 14 reactions and 25 genes.

- Cys-Gly + H2O → Glycine + L-Cysteine in the cytosol. Alanyl aminopeptidase (cys-gly) (EC 3.4.11.1, 3.4.11.2, 3.4.11.23), encoded by SbBS512_E0234 or SbBS512_E2386 or SbBS512_E4821 or SbBS512_E2898.
- H2O + L-Cysteine → Hydrogen sulfide + Pyruvate + Ammonium in the cytosol. Cysteine Desulfhydrase (EC 4.4.1.1, 4.4.1.28, 4.4.1.8), encoded by SbBS512_E4214 or SbBS512_E3435.
- O-Acetyl-L-serine + Hydrogen sulfide → L-Cysteine + Acetate + H+ in the cytosol. Cysteine synthase (EC 2.5.1.47, 2.5.1.65), encoded by SbBS512_E2766 or SbBS512_E2793.
- H2O + D-Cysteine → Ammonium + Pyruvate + Hydrogen sulfide in the cytosol. D-cysteine desulfhydrase (EC 4.4.1.15), encoded by SbBS512_E1047.
- 2 H+ + 3-Sulfino-L-alanine → L-Alanine + sulfur dioxide in the cytosol. L-cysteine sulfinic acid desulfurase (EC 4.1.1.12, 4.4.1.1), encoded by SbBS512_E3060.
- Hydrogen cyanide + Mercaptopyruvate → H+ + Thiocyanate + Pyruvate in the cytosol. 3-mercaptopyruvate sulfurtransferase (EC 2.8.1.2), encoded by SbBS512_E2896.
- ATP + Sulfate + GTP + H2O → Diphosphate + Adenosine 5'-phosphosulfate + GDP + Phosphate in the cytosol. Sulfate adenyltransferase (EC 2.7.7.4), encoded by SbBS512_E3123 and SbBS512_E3122.
- ATP + Adenosine 5'-phosphosulfate → ADP + 3'-Phosphoadenylyl sulfate + H+ in the cytosol. Adenylyl-sulfate kinase (EC 2.7.1.25), encoded by SbBS512_E3124.
- 3'-Phosphoadenylyl sulfate + Reduced thioredoxin → Adenosine 3',5'-bisphosphate + Sulfite + 2 H+ + Oxidized thioredoxin in the cytosol. Phosphoadenylyl-sulfate reductase (thioredoxin) (EC 1.8.4.8), encoded by (SbBS512_E3113 and SbBS512_E2954) or (SbBS512_E3113 and SbBS512_E4140).
- Adenosine 3',5'-bisphosphate + H2O → AMP + Phosphate in the cytosol. 3',5'-bisphosphate nucleotidase (EC 3.1.3.7, 3.1.3.97), encoded by SbBS512_E4758.
- Sulfite + 3 NADPH + 5 H+ → 3 NADP+ + 3 H2O + Hydrogen sulfide in the cytosol. SULRi, encoded by SbBS512_E3112 and SbBS512_E3111.
- 3'-Phosphoadenylyl sulfate + glutaredoxin (reduced) → Adenosine 3',5'-bisphosphate + Sulfite + 2 H+ + glutaredoxin (oxidized) in the cytosol. Phosphoadenylyl-sulfate reductase (glutaredoxin) (EC 1.8.4.8), encoded by (SbBS512_E3113 and SbBS512_E2483) or (SbBS512_E3113 and SbBS512_E2262) or (SbBS512_E3113 and SbBS512_E1850) or (SbBS512_E3113 and SbBS512_E4038).
- Acetyl-CoA + L-Serine ⇌ CoA + O-Acetyl-L-serine in the cytosol. Serine O-acetyltransferase (EC 2.3.1.30), encoded by SbBS512_E4035.
- 2 Reduced glutathione + S-Sulfo-L-cysteine → L-Cysteine + H+ + Sulfite + Oxidized glutathione in the cytosol. S-sulfo-L-cysteine sulfite lyase, no gene assigned.

Subsystem: Cysteine Metabolism